Pathway: Biosynthesis of cofactors - Prevotella bivia
KEGG pathway pbiv01240
Organism: Prevotella bivia (Prokaryotes > Bacteria > Bacteroidota > Prevotella)
Projected from a reference pathway through KEGG orthologs, so not all of it need apply to this organism.
Class: Pathway map

Tetrahydrofolate biosynthesis, GTP => THF (module M00126, complete in this genome):
1) GTP => Formamidopyrimidine nucleoside triphosphate. GTP + H2O <=> Formamidopyrimidine nucleoside triphosphate (R00428, EC 3.5.4.16). Catalysed by GTP cyclohydrolase IA: folE (QP022_10275).
2) Formamidopyrimidine nucleoside triphosphate => 2,5-Diaminopyrimidine nucleoside triphosphate. Formamidopyrimidine nucleoside triphosphate + H2O <=> 2,5-Diaminopyrimidine nucleoside triphosphate + Formate (R05046, EC 3.5.4.16). Catalysed by GTP cyclohydrolase IA: folE.
3) 2,5-Diaminopyrimidine nucleoside triphosphate <=> 2,5-Diamino-6-(5'-triphosphoryl-3',4'-trihydroxy-2'-oxopentyl)-amino-4-oxopyrimidine (R05048, EC 3.5.4.16). Catalysed by GTP cyclohydrolase IA: folE.
4) 2,5-Diamino-6-(5'-triphosphoryl-3',4'-trihydroxy-2'-oxopentyl)-amino-4-oxopyrimidine => 7,8-Dihydroneopterin 3'-triphosphate. 7,8-Dihydroneopterin 3'-triphosphate + H2O <=> 2,5-Diamino-6-(5'-triphosphoryl-3',4'-trihydroxy-2'-oxopentyl)-amino-4-oxopyrimidine (R04639, EC 3.5.4.16). Catalysed by GTP cyclohydrolase IA: folE.
5) 7,8-Dihydroneopterin 3'-triphosphate => Dihydroneopterin phosphate. Reaction R04638. No gene is listed for this step.
6) Dihydroneopterin phosphate => 7,8-Dihydroneopterin. Reaction R04621. No gene is listed for this step.
Alternative to steps 5-6: 7,8-Dihydroneopterin 3'-triphosphate => 7,8-Dihydroneopterin. 7,8-Dihydroneopterin 3'-triphosphate + 3 H2O <=> 7,8-Dihydroneopterin + 3 Orthophosphate (R04620, EC 3.1.3.1). Catalysed by alkaline phosphatase: QP022_08765.
7) 7,8-Dihydroneopterin => 6-(Hydroxymethyl)-7,8-dihydropterin. 7,8-Dihydroneopterin <=> Glycolaldehyde + 6-(Hydroxymethyl)-7,8-dihydropterin (R03504, EC 4.1.2.25). Catalysed by 7,8-dihydroneopterin aldolase/epimerase/oxygenase: folB (QP022_10520).
8) 6-(Hydroxymethyl)-7,8-dihydropterin => 6-Hydroxymethyl-7,8-dihydropterin diphosphate. ATP + 6-(Hydroxymethyl)-7,8-dihydropterin <=> AMP + 6-Hydroxymethyl-7,8-dihydropterin diphosphate (R03503, EC 2.7.6.3). Catalysed by 2-amino-4-hydroxy-6-hydroxymethyldihydropteridine diphosphokinase: folK (QP022_00580).
9) From the product of step 7: 6-(Hydroxymethyl)-7,8-dihydropterin => Dihydropteroate. 6-(Hydroxymethyl)-7,8-dihydropterin + 4-Aminobenzoate <=> Dihydropteroate + H2O (R03066, EC 2.5.1.15). Catalysed by dihydropteroate synthase: folP (QP022_03675).
10) From the product of step 8: 6-Hydroxymethyl-7,8-dihydropterin diphosphate => Dihydropteroate. 6-Hydroxymethyl-7,8-dihydropterin diphosphate + 4-Aminobenzoate <=> Diphosphate + Dihydropteroate (R03067, EC 2.5.1.15). Catalysed by dihydropteroate synthase: folP.
11) Dihydropteroate => Dihydrofolate. ATP + Dihydropteroate + L-Glutamate <=> ADP + Orthophosphate + Dihydrofolate (R02237, EC 6.3.2.12, 6.3.2.17). Catalysed by dihydrofolate synthase / folylpolyglutamate synthase: QP022_08930.
12) Dihydrofolate <=> Tetrahydrofolate. Tetrahydrofolate + NAD+ <=> Dihydrofolate + NADH + H+ (R00936, EC 1.5.1.3). Catalysed by dihydrofolate reductase: QP022_00565. Alternatively: Tetrahydrofolate + NADP+ <=> Dihydrofolate + NADPH + H+ (R00939, EC 1.5.1.3). Catalysed by dihydrofolate reductase: QP022_00565.

De novo pyrimidine biosynthesis, glutamine (+ PRPP) => UMP (module M00051, complete in this genome):
1) L-Glutamine => Carbamoyl phosphate. 2 ATP + L-Glutamine + HCO3- + H2O <=> 2 ADP + Orthophosphate + L-Glutamate + Carbamoyl phosphate (R00575, EC 6.3.5.5). Catalysed by carbamoyl-phosphate synthase large subunit: QP022_01230, carB (QP022_07380); carbamoyl-phosphate synthase small subunit: carA (QP022_07385).
2) Carbamoyl phosphate => N-Carbamoyl-L-aspartate. Carbamoyl phosphate + L-Aspartate <=> Orthophosphate + N-Carbamoyl-L-aspartate (R01397, EC 2.1.3.2). Catalysed by aspartate carbamoyltransferase catalytic subunit: pyrB (QP022_00870); aspartate carbamoyltransferase regulatory subunit: pyrI (QP022_00875).
3) N-Carbamoyl-L-aspartate => (S)-Dihydroorotate. (S)-Dihydroorotate + H2O <=> N-Carbamoyl-L-aspartate (R01993, EC 3.5.2.3). Catalysed by dihydroorotase: QP022_01580.
4) (S)-Dihydroorotate => Orotate. (S)-Dihydroorotate + NAD+ <=> Orotate + H+ + NADH (R01869, EC 1.3.1.14). Catalysed by dihydroorotate dehydrogenase electron transfer subunit: QP022_05200; dihydroorotate dehydrogenase (NAD+) catalytic subunit: QP022_05205.
5) Orotate + 5-Phospho-alpha-D-ribose 1-diphosphate => Orotidine 5'-phosphate. Orotidine 5'-phosphate + Diphosphate <=> Orotate + 5-Phospho-alpha-D-ribose 1-diphosphate (R01870, EC 2.4.2.10). Catalysed by orotate phosphoribosyltransferase: pyrE (QP022_03885).
6) Orotidine 5'-phosphate => UMP. Orotidine 5'-phosphate <=> UMP + CO2 (R00965, EC 4.1.1.23). Catalysed by orotidine-5'-phosphate decarboxylase: pyrF (QP022_07550).

NAD biosynthesis, aspartate => quinolinate => NAD (module M00115, complete in this genome):
1) L-Aspartate => Iminoaspartate. L-Aspartate + Oxygen <=> Iminoaspartate + Hydrogen peroxide (R00481, EC 1.4.3.16). Catalysed by L-aspartate oxidase: nadB (QP022_08525).
2) Iminoaspartate => Quinolinate. Quinolinate + 2 H2O + Orthophosphate <=> Iminoaspartate + Glycerone phosphate (R04292, EC 2.5.1.72). Catalysed by quinolinate synthase: nadA (QP022_08530).
3) Quinolinate => Nicotinate D-ribonucleotide. Nicotinate D-ribonucleotide + Diphosphate + CO2 <=> Quinolinate + 5-Phospho-alpha-D-ribose 1-diphosphate (R03348, EC 2.4.2.19). Catalysed by nicotinate-nucleotide pyrophosphorylase (carboxylating): nadC (QP022_08535).
4) Nicotinate D-ribonucleotide => Deamino-NAD+. ATP + Nicotinate D-ribonucleotide <=> Diphosphate + Deamino-NAD+ (R03005, EC 2.7.7.18). Catalysed by nicotinate-nucleotide adenylyltransferase: nadD (QP022_02155).
5) Deamino-NAD+ => NAD+. ATP + Deamino-NAD+ + L-Glutamine + H2O <=> AMP + Diphosphate + NAD+ + L-Glutamate (R00257, EC 6.3.5.1). Catalysed by NAD+ synthase (glutamine-hydrolysing): QP022_06755.

Coenzyme A biosynthesis, pantothenate => CoA (module M00120, complete in this genome):
1) Pantothenate => D-4'-Phosphopantothenate. ATP + Pantothenate <=> ADP + D-4'-Phosphopantothenate (R03018, EC 2.7.1.33). Catalysed by type II pantothenate kinase: coaW (QP022_00285).
2) D-4'-Phosphopantothenate => (R)-4'-Phosphopantothenoyl-L-cysteine. CTP + D-4'-Phosphopantothenate + L-Cysteine <=> CMP + Diphosphate + (R)-4'-Phosphopantothenoyl-L-cysteine (R04231, EC 6.3.2.5). Catalysed by phosphopantothenoylcysteine decarboxylase / phosphopantothenate---cysteine ligase: coaBC (QP022_05085).
3) (R)-4'-Phosphopantothenoyl-L-cysteine => Pantetheine 4'-phosphate. (R)-4'-Phosphopantothenoyl-L-cysteine <=> Pantetheine 4'-phosphate + CO2 (R03269, EC 4.1.1.36). Catalysed by phosphopantothenoylcysteine decarboxylase / phosphopantothenate---cysteine ligase: coaBC.
4) Pantetheine 4'-phosphate => Dephospho-CoA. ATP + Pantetheine 4'-phosphate <=> Diphosphate + Dephospho-CoA (R03035, EC 2.7.7.3). Catalysed by pantetheine-phosphate adenylyltransferase: coaD (QP022_02845).
5) Dephospho-CoA => CoA. ATP + Dephospho-CoA <=> ADP + CoA (R00130, EC 2.7.1.24). Catalysed by dephospho-CoA kinase: coaE (QP022_01090).

Thiamine biosynthesis, archaea, AIR (+ NAD+) => TMP/TPP (module M00896, complete in this genome):
1) Glycine + NAD+ => ADP-5-ethyl-4-methylthiazole-2-carboxylate. NAD+ + Glycine + Hydrogen sulfide <=> Nicotinamide + ADP-5-ethyl-4-methylthiazole-2-carboxylate + 3 H2O (R12026, EC 2.4.2.59). Catalysed by sulfide-dependent adenosine diphosphate thiazole synthase: QP022_05995.
2) ADP-5-ethyl-4-methylthiazole-2-carboxylate => 2-(2-Carboxy-4-methylthiazol-5-yl)ethyl phosphate. Reaction R10711. No gene is listed for this step.
3) New starting compound: Aminoimidazole ribotide => 4-Amino-2-methyl-5-(phosphooxymethyl)pyrimidine. Aminoimidazole ribotide + S-Adenosyl-L-methionine <=> 4-Amino-2-methyl-5-(phosphooxymethyl)pyrimidine + 5'-Deoxyadenosine + L-Methionine + Formate + CO (R03472, EC 4.1.99.17). Catalysed by phosphomethylpyrimidine synthase: thiC (QP022_06000).
4) 4-Amino-2-methyl-5-(phosphooxymethyl)pyrimidine => 4-Amino-5-hydroxymethyl-2-methylpyrimidine diphosphate. ATP + 4-Amino-2-methyl-5-(phosphooxymethyl)pyrimidine <=> ADP + 4-Amino-5-hydroxymethyl-2-methylpyrimidine diphosphate (R04509, EC 2.7.4.7). Catalysed by hydroxymethylpyrimidine/phosphomethylpyrimidine kinase: QP022_03760, thiD (QP022_06010).
5) 4-Amino-5-hydroxymethyl-2-methylpyrimidine diphosphate + 2-(2-Carboxy-4-methylthiazol-5-yl)ethyl phosphate => Thiamin monophosphate. 4-Amino-5-hydroxymethyl-2-methylpyrimidine diphosphate + 2-(2-Carboxy-4-methylthiazol-5-yl)ethyl phosphate <=> Thiamin monophosphate + Diphosphate + CO2 (R10712, EC 2.5.1.3). Catalysed by thiamine-phosphate pyrophosphorylase: QP022_05990, QP022_06005.
6) Thiamin monophosphate => Thiamin diphosphate. ATP + Thiamin monophosphate <=> ADP + Thiamin diphosphate (R00617, EC 2.7.4.16). Catalysed by thiamine-monophosphate kinase: QP022_04330.

C1-unit interconversion, prokaryotes (module M00140, complete in this genome):
1) Tetrahydrofolate => 5,10-Methylenetetrahydrofolate. 5,10-Methylenetetrahydrofolate + Glycine + H2O <=> Tetrahydrofolate + L-Serine (R00945, EC 2.1.2.1). Catalysed by glycine hydroxymethyltransferase: glyA (QP022_09555).
2) 5,10-Methylenetetrahydrofolate <=> 5,10-Methenyltetrahydrofolate. 5,10-Methylenetetrahydrofolate + NADP+ <=> 5,10-Methenyltetrahydrofolate + NADPH (R01220, EC 1.5.1.5). Catalysed by methylenetetrahydrofolate dehydrogenase (NADP+) / methenyltetrahydrofolate cyclohydrolase: folD (QP022_05490).
3) 5,10-Methenyltetrahydrofolate <=> 10-Formyltetrahydrofolate. 5,10-Methenyltetrahydrofolate + H2O <=> 10-Formyltetrahydrofolate + H+ (R01655, EC 3.5.4.9). Catalysed by methylenetetrahydrofolate dehydrogenase (NADP+) / methenyltetrahydrofolate cyclohydrolase: folD.
4) 10-Formyltetrahydrofolate => Tetrahydrofolate. Tetrahydrofolate + Formate + ATP <=> ADP + Orthophosphate + 10-Formyltetrahydrofolate (R00943, EC 6.3.4.3). Catalysed by formate--tetrahydrofolate ligase: QP022_08555.

Riboflavin biosynthesis, plants and bacteria, GTP => riboflavin/FMN/FAD (module M00125, partly present):
1) GTP => 2,5-Diamino-6-(5-phospho-D-ribosylamino)pyrimidin-4(3H)-one. GTP + 4 H2O <=> Formate + 2,5-Diamino-6-(5-phospho-D-ribosylamino)pyrimidin-4(3H)-one + 2 Orthophosphate (R00425, EC 3.5.4.25). Catalysed by 3,4-dihydroxy 2-butanone 4-phosphate synthase / GTP cyclohydrolase II: QP022_09390.
2) 2,5-Diamino-6-(5-phospho-D-ribosylamino)pyrimidin-4(3H)-one => 5-Amino-6-(5'-phosphoribosylamino)uracil. 2,5-Diamino-6-(5-phospho-D-ribosylamino)pyrimidin-4(3H)-one + H2O <=> 5-Amino-6-(5'-phosphoribosylamino)uracil + Ammonia (R03459, EC 3.5.4.26). Catalysed by diaminohydroxyphosphoribosylaminopyrimidine deaminase / 5-amino-6-(5-phosphoribosylamino)uracil reductase: ribD (QP022_03905).
3) 5-Amino-6-(5'-phosphoribosylamino)uracil => 5-Amino-6-(5'-phospho-D-ribitylamino)uracil. 5-Amino-6-(5'-phospho-D-ribitylamino)uracil + NADP+ <=> 5-Amino-6-(5'-phosphoribosylamino)uracil + NADPH + H+ (R03458, EC 1.1.1.193). Catalysed by diaminohydroxyphosphoribosylaminopyrimidine deaminase / 5-amino-6-(5-phosphoribosylamino)uracil reductase: ribD.
4) 5-Amino-6-(5'-phospho-D-ribitylamino)uracil => 5-Amino-6-(1-D-ribitylamino)uracil. Reaction R07280. No gene is listed for this step.
5) New starting compound: D-Ribulose 5-phosphate => L-3,4-Dihydroxybutan-2-one 4-phosphate. D-Ribulose 5-phosphate <=> L-3,4-Dihydroxybutan-2-one 4-phosphate + Formate (R07281, EC 4.1.99.12). Catalysed by 3,4-dihydroxy 2-butanone 4-phosphate synthase / GTP cyclohydrolase II: QP022_09390.
6) 5-Amino-6-(1-D-ribitylamino)uracil + L-3,4-Dihydroxybutan-2-one 4-phosphate => 6,7-Dimethyl-8-(D-ribityl)lumazine. 5-Amino-6-(1-D-ribitylamino)uracil + L-3,4-Dihydroxybutan-2-one 4-phosphate <=> 6,7-Dimethyl-8-(D-ribityl)lumazine + 2 H2O + Orthophosphate (R04457, EC 2.5.1.78). Catalysed by 6,7-dimethyl-8-ribityllumazine synthase: ribH (QP022_00855).
7) 6,7-Dimethyl-8-(D-ribityl)lumazine => Riboflavin. 2 6,7-Dimethyl-8-(D-ribityl)lumazine <=> Riboflavin + 5-Amino-6-(1-D-ribitylamino)uracil (R00066, EC 2.5.1.9). Catalysed by riboflavin synthase: QP022_08030.
8) Riboflavin => FMN. ATP + Riboflavin <=> ADP + FMN (R00549, EC 2.7.1.26). Catalysed by riboflavin kinase / FMN adenylyltransferase: QP022_01180.
9) FMN => FAD. ATP + FMN <=> Diphosphate + FAD (R00161, EC 2.7.7.2). Catalysed by riboflavin kinase / FMN adenylyltransferase: QP022_01180.

Pimeloyl-ACP biosynthesis, BioC-BioH pathway, malonyl-ACP => pimeloyl-ACP (module M00572, partly present):
1) Malonyl-[acyl-carrier protein] => Malonyl-[acp] methyl ester. Reaction R09543. No gene is listed for this step.
2) Malonyl-[acp] methyl ester => 3-Ketoglutaryl-[acp] methyl ester. Malonyl-[acp] methyl ester + Malonyl-[acyl-carrier protein] <=> 3-Ketoglutaryl-[acp] methyl ester + CO2 + Acyl-carrier protein (R10115, EC 2.3.1.179). Catalysed by 3-oxoacyl-[acyl-carrier-protein] synthase II: fabF (QP022_03075).
3) 3-Ketoglutaryl-[acp] methyl ester => 3-Hydroxyglutaryl-[acp] methyl ester. 3-Ketoglutaryl-[acp] methyl ester + NADPH + H+ <=> 3-Hydroxyglutaryl-[acp] methyl ester + NADP+ (R10116, EC 1.1.1.100). Catalysed by 3-oxoacyl-[acyl-carrier protein] reductase: fabG (QP022_06375).
4) 3-Hydroxyglutaryl-[acp] methyl ester => Enoylglutaryl-[acp] methyl ester. Reaction R10117. No gene is listed for this step.
5) Enoylglutaryl-[acp] methyl ester => Glutaryl-[acp] methyl ester. Enoylglutaryl-[acp] methyl ester + NADPH + H+ <=> Glutaryl-[acp] methyl ester + NADP+ (R10118, EC 1.3.1.10). Catalysed by enoyl-[acyl-carrier protein] reductase I: QP022_03810.
6) Glutaryl-[acp] methyl ester => 3-Ketopimeloyl-[acp] methyl ester. Glutaryl-[acp] methyl ester + Malonyl-[acyl-carrier protein] <=> 3-Ketopimeloyl-[acp] methyl ester + CO2 + Acyl-carrier protein (R10119, EC 2.3.1.179). Catalysed by 3-oxoacyl-[acyl-carrier-protein] synthase II: fabF.
7) 3-Ketopimeloyl-[acp] methyl ester => 3-Hydroxypimeloyl-[acp] methyl ester. 3-Ketopimeloyl-[acp] methyl ester + NADPH + H+ <=> 3-Hydroxypimeloyl-[acp] methyl ester + NADP+ (R10120, EC 1.1.1.100). Catalysed by 3-oxoacyl-[acyl-carrier protein] reductase: fabG.
8) 3-Hydroxypimeloyl-[acp] methyl ester => Enoylpimeloyl-[acp] methyl ester. Reaction R10121. No gene is listed for this step.
9) Enoylpimeloyl-[acp] methyl ester => Pimeloyl-[acyl-carrier protein] methyl ester. Enoylpimeloyl-[acp] methyl ester + NADPH + H+ <=> Pimeloyl-[acyl-carrier protein] methyl ester + NADP+ (R10122, EC 1.3.1.10). Catalysed by enoyl-[acyl-carrier protein] reductase I: QP022_03810.
10) Pimeloyl-[acyl-carrier protein] methyl ester => Pimeloyl-[acyl-carrier protein]. Reaction R09725. No gene is listed for this step.

Menaquinone biosynthesis, chorismate (+ polyprenyl-PP) => menaquinol (module M00116, partly present):
1) Chorismate <=> Isochorismate. Reaction R01717. No gene is listed for this step.
2) Isochorismate => 2-Succinyl-5-enolpyruvyl-6-hydroxy-3-cyclohexene-1-carboxylate. Isochorismate + 2-Oxoglutarate <=> 2-Succinyl-5-enolpyruvyl-6-hydroxy-3-cyclohexene-1-carboxylate + CO2 (R08165, EC 2.2.1.9). Catalysed by 2-succinyl-5-enolpyruvyl-6-hydroxy-3-cyclohexene-1-carboxylate synthase: menD (QP022_01210).
3) 2-Succinyl-5-enolpyruvyl-6-hydroxy-3-cyclohexene-1-carboxylate => (1R,6R)-6-Hydroxy-2-succinylcyclohexa-2,4-diene-1-carboxylate. Reaction R08166. No gene is listed for this step.
4) (1R,6R)-6-Hydroxy-2-succinylcyclohexa-2,4-diene-1-carboxylate => 2-Succinylbenzoate. Reaction R04031. No gene is listed for this step.
5) 2-Succinylbenzoate => 2-Succinylbenzoyl-CoA. ATP + 2-Succinylbenzoate + CoA <=> AMP + Diphosphate + 2-Succinylbenzoyl-CoA (R04030, EC 6.2.1.26). Catalysed by o-succinylbenzoate---CoA ligase: QP022_01195.
6) 2-Succinylbenzoyl-CoA => 1,4-Dihydroxy-2-naphthoyl-CoA. 2-Succinylbenzoyl-CoA <=> 1,4-Dihydroxy-2-naphthoyl-CoA + H2O (R07263, EC 4.1.3.36). Catalysed by naphthoate synthase: menB (QP022_01205).
7) 1,4-Dihydroxy-2-naphthoyl-CoA => 1,4-Dihydroxy-2-naphthoate. Reaction R07262. No gene is listed for this step.
8) 1,4-Dihydroxy-2-naphthoate + all-trans-Polyprenyl diphosphate => Demethylmenaquinol. all-trans-Polyprenyl diphosphate + 1,4-Dihydroxy-2-naphthoate <=> Demethylmenaquinol + Diphosphate + CO2 (R10757, EC 2.5.1.74). Catalysed by 1,4-dihydroxy-2-naphthoate polyprenyltransferase: menA (QP022_07855).
9) Demethylmenaquinol => Menaquinol. Demethylmenaquinol + S-Adenosyl-L-methionine <=> Menaquinol + S-Adenosyl-L-homocysteine (R09736, EC 2.1.1.163). Catalysed by demethylmenaquinone methyltransferase / 2-methoxy-6-polyprenyl-1,4-benzoquinol methylase: ubiE (QP022_07530).

Pantothenate biosynthesis, valine/L-aspartate => pantothenate (module M00119, partly present):
1) L-Valine <=> 3-Methyl-2-oxobutanoic acid. L-Valine + 2-Oxoglutarate <=> 3-Methyl-2-oxobutanoic acid + L-Glutamate (R01214, EC 2.6.1.42). Catalysed by branched-chain amino acid aminotransferase: QP022_04590.
2) 3-Methyl-2-oxobutanoic acid => 2-Dehydropantoate. 5,10-Methylenetetrahydrofolate + 3-Methyl-2-oxobutanoic acid + H2O <=> Tetrahydrofolate + 2-Dehydropantoate (R01226, EC 2.1.2.11). Catalysed by 3-methyl-2-oxobutanoate hydroxymethyltransferase: panB (QP022_06170).
3) 2-Dehydropantoate => (R)-Pantoate. Reaction R02472. No gene is listed for this step.
4) New starting compound: L-Aspartate => beta-Alanine. L-Aspartate <=> beta-Alanine + CO2 (R00489, EC 4.1.1.11). Catalysed by aspartate 1-decarboxylase: QP022_06130.
5) (R)-Pantoate + beta-Alanine => Pantothenate. ATP + (R)-Pantoate + beta-Alanine <=> AMP + Diphosphate + Pantothenate (R02473, EC 6.3.2.1). Catalysed by pantoate--beta-alanine ligase: panC (QP022_06125).

Adenine ribonucleotide biosynthesis, IMP => ADP,ATP (module M00049, partly present):
1) IMP => N6-(1,2-Dicarboxyethyl)-AMP. GTP + IMP + L-Aspartate <=> GDP + Orthophosphate + N6-(1,2-Dicarboxyethyl)-AMP (R01135, EC 6.3.4.4). Catalysed by adenylosuccinate synthase: QP022_06560.
2) N6-(1,2-Dicarboxyethyl)-AMP => AMP. N6-(1,2-Dicarboxyethyl)-AMP <=> Fumarate + AMP (R01083, EC 4.3.2.2). Catalysed by adenylosuccinate lyase: purB (QP022_09220).
3) AMP => ADP. ATP + AMP <=> 2 ADP (R00127, EC 2.7.4.3). Catalysed by adenylate kinase: QP022_01685.
4) ADP => ATP. Reaction R00331. No gene is listed for this step.

Pyrimidine ribonucleotide biosynthesis, UMP => UDP/UTP,CDP/CTP (module M00052, partly present):
1) UMP <=> UDP. ATP + UMP <=> ADP + UDP (R00158, EC 2.7.4.22). Catalysed by uridylate kinase: pyrH (QP022_10235).
2) UDP <=> UTP. Reaction R00156. No gene is listed for this step.
3) UTP => CTP. ATP + UTP + Ammonia <=> ADP + Orthophosphate + CTP (R00571, EC 6.3.4.2). Catalysed by CTP synthase: QP022_05790. Alternatively: ATP + UTP + L-Glutamine + H2O <=> ADP + Orthophosphate + CTP + L-Glutamate (R00573, EC 6.3.4.2). Catalysed by CTP synthase: QP022_05790.
4) CTP <=> CDP. Reaction R00570. No gene is listed for this step.

Lipoic acid biosynthesis, plants and bacteria, octanoyl-ACP => dihydrolipoyl-E2/H (module M00881, partly present):
1) Octanoyl-[acp] => [Lipoyl-carrier protein E2]-N6-octanoyl-L-lysine. Reaction R12427. No gene is listed for this step.
2) [Lipoyl-carrier protein E2]-N6-octanoyl-L-lysine => Enzyme N6-(dihydrolipoyl)lysine. [Lipoyl-carrier protein E2]-N6-octanoyl-L-lysine + [Fe-S] cluster scaffold protein carrying a [4Fe-4S]2+ cluster + 2 S-Adenosyl-L-methionine + 2 Reduced [2Fe-2S] ferredoxin + 8 H+ <=> Enzyme N6-(dihydrolipoyl)lysine + [Fe-S] cluster scaffold protein + 2 Hydrogen sulfide + 4 Fe2+ + 2 L-Methionine + 2 5'-Deoxyadenosine + 2 Oxidized [2Fe-2S] ferredoxin (R12423, EC 2.8.1.8). Catalysed by lipoyl synthase: lipA (QP022_06060).
3) From the substrate of step 1: Octanoyl-[acp] => [Glycine cleavage system H]-N6-octanoyl-L-lysine. Reaction R12428. No gene is listed for this step.
4) [Glycine cleavage system H]-N6-octanoyl-L-lysine => Dihydrolipoylprotein. [Glycine cleavage system H]-N6-octanoyl-L-lysine + [Fe-S] cluster scaffold protein carrying a [4Fe-4S]2+ cluster + 2 S-Adenosyl-L-methionine + 2 Reduced [2Fe-2S] ferredoxin + 8 H+ <=> Dihydrolipoylprotein + [Fe-S] cluster scaffold protein + 2 Hydrogen sulfide + 4 Fe2+ + 2 L-Methionine + 2 5'-Deoxyadenosine + 2 Oxidized [2Fe-2S] ferredoxin (R12424, EC 2.8.1.8). Catalysed by lipoyl synthase: lipA.

Further reactions:
L-Glutamate => L-Glutamyl-tRNA(Glu). tRNA(Glu) + L-Glutamate + ATP <=> L-Glutamyl-tRNA(Glu) + Diphosphate + AMP (R05578, EC 6.1.1.17). Catalysed by glutamyl-tRNA synthetase: gltX (QP022_02370).
Hydroxymethylbilane => Uroporphyrinogen III. Hydroxymethylbilane <=> Uroporphyrinogen III + H2O (R03165, EC 4.2.1.75). Catalysed by uroporphyrinogen-III synthase: QP022_03505.
Coproporphyrinogen III => Protoporphyrinogen IX. Coproporphyrinogen III + 2 S-Adenosyl-L-methionine <=> Protoporphyrinogen IX + 2 CO2 + 2 L-Methionine + 2 5'-Deoxyadenosine (R06895, EC 1.3.98.3). Catalysed by oxygen-independent coproporphyrinogen III oxidase: hemN (QP022_00660).
Protoporphyrinogen IX => Protoporphyrin. Protoporphyrinogen IX + 3 Oxygen <=> Protoporphyrin + 3 Hydrogen peroxide (R03222, EC 1.3.3.4). Catalysed by protoporphyrinogen/coproporphyrinogen III oxidase: hemG (QP022_06530).
2-Methoxy-6-all-trans-polyprenyl-1,4-benzoquinol => 5-Methoxy-2-methyl-3-(all-trans-polyprenyl)benzene-1,4-diol. S-Adenosyl-L-methionine + 2-Methoxy-6-all-trans-polyprenyl-1,4-benzoquinol <=> S-Adenosyl-L-homocysteine + 5-Methoxy-2-methyl-3-(all-trans-polyprenyl)benzene-1,4-diol (R09737, EC 2.1.1.201). Catalysed by demethylmenaquinone methyltransferase / 2-methoxy-6-polyprenyl-1,4-benzoquinol methylase: ubiE.
Cob(II)yrinate a,c diamide => Adenosyl cobyrinate a,c diamide. 2 ATP + 2 Cob(II)yrinate a,c diamide + [Reduced NADPH---hemoprotein reductase] <=> 2 Triphosphate + 2 Adenosyl cobyrinate a,c diamide + [Oxidized NADPH---hemoprotein reductase] (R12184, EC 2.5.1.17). Catalysed by cob(I)alamin adenosyltransferase: QP022_02340.
Coproporphyrinogen III => Coproporphyrin III. Coproporphyrinogen III + 3 Oxygen <=> Coproporphyrin III + 3 Hydrogen peroxide (R04178, EC 1.3.3.15). Catalysed by protoporphyrinogen/coproporphyrinogen III oxidase: hemG.
D-Fructose 6-phosphate => D-Mannose 6-phosphate. D-Mannose 6-phosphate <=> D-Fructose 6-phosphate (R00772, EC 5.3.1.8). Catalysed by mannose-6-phosphate isomerase: QP022_09500.
UDP-glucose => UDP-glucuronate. UDP-glucose + H2O + 2 NAD+ <=> UDP-glucuronate + 2 NADH + 2 H+ (R00286, EC 1.1.1.22). Catalysed by UDPglucose 6-dehydrogenase: QP022_00675.
2-Oxo-3-hydroxy-4-phosphobutanoate <=> O-Phospho-4-hydroxy-L-threonine. O-Phospho-4-hydroxy-L-threonine + 2-Oxoglutarate <=> 2-Oxo-3-hydroxy-4-phosphobutanoate + L-Glutamate (R05085, EC 2.6.1.52). Catalysed by phosphoserine aminotransferase: serC (QP022_00700).
Thiamin monophosphate => Thiamine. Thiamin monophosphate + H2O <=> Thiamine + Orthophosphate (R02135, EC 3.1.3.1). Catalysed by alkaline phosphatase: QP022_08765.
Thiamine => Thiamin diphosphate. ATP + Thiamine <=> AMP + Thiamin diphosphate (R00619, EC 2.7.6.2). Catalysed by thiamine pyrophosphokinase: QP022_06510.
Pimeloyl-[acyl-carrier protein] => 8-Amino-7-oxononanoate. Pimeloyl-[acyl-carrier protein] + L-Alanine <=> 8-Amino-7-oxononanoate + Acyl-carrier protein + CO2 (R10124, EC 2.3.1.47). Catalysed by 8-amino-7-oxononanoate synthase: QP022_00320.
Pimeloyl-CoA => 8-Amino-7-oxononanoate. Pimeloyl-CoA + L-Alanine <=> 8-Amino-7-oxononanoate + CoA + CO2 (R03210, EC 2.3.1.47). Catalysed by 8-amino-7-oxononanoate synthase: QP022_00320.
D-Ribose 5-phosphate + D-Glyceraldehyde 3-phosphate + L-Glutamine => Pyridoxal phosphate. D-Ribose 5-phosphate + D-Glyceraldehyde 3-phosphate + L-Glutamine <=> Pyridoxal phosphate + L-Glutamate + 3 H2O + Orthophosphate (R10089, EC 4.3.3.6). Catalysed by pyridoxal 5'-phosphate synthase pdxS subunit: pdxS (QP022_03755); pyridoxal 5'-phosphate synthase pdxT subunit: pdxT (QP022_03750).
Chorismate => 4-Amino-4-deoxychorismate. Chorismate + L-Glutamine <=> 4-Amino-4-deoxychorismate + L-Glutamate (R01716, EC 2.6.1.85). Catalysed by para-aminobenzoate synthetase component I: QP022_05655.
4-Amino-4-deoxychorismate => 4-Aminobenzoate. 4-Amino-4-deoxychorismate <=> 4-Aminobenzoate + Pyruvate (R05553, EC 4.1.3.38). Catalysed by 4-amino-4-deoxychorismate lyase: QP022_05650.
GTP => 7,8-Dihydroneopterin 3'-triphosphate. GTP + H2O <=> 7,8-Dihydroneopterin 3'-triphosphate + Formate (R00424, EC 3.5.4.16). Catalysed by GTP cyclohydrolase IA: folE.
7,8-Dihydroneopterin 3'-triphosphate => 6-Pyruvoyltetrahydropterin. 7,8-Dihydroneopterin 3'-triphosphate <=> 6-Pyruvoyltetrahydropterin + Triphosphate (R04286, EC 4.2.3.12). Catalysed by 6-pyruvoyltetrahydropterin/6-carboxytetrahydropterin synthase: QP022_09065.
4-Methyl-5-(2-phosphooxyethyl)thiazole + 4-Amino-5-hydroxymethyl-2-methylpyrimidine diphosphate => Thiamin monophosphate. 4-Amino-5-hydroxymethyl-2-methylpyrimidine diphosphate + 4-Methyl-5-(2-phosphooxyethyl)thiazole <=> Diphosphate + Thiamin monophosphate (R03223, EC 2.5.1.3). Catalysed by thiamine-phosphate pyrophosphorylase: QP022_05990, QP022_06005.
NAD+ => NADP+. ATP + NAD+ <=> ADP + NADP+ (R00104, EC 2.7.1.23). Catalysed by NAD+ kinase: QP022_02715.
Dihydrofolate <=> Folate. Dihydrofolate + NAD+ <=> Folate + NADH + H+ (R02235, EC 1.5.1.3). Catalysed by dihydrofolate reductase: QP022_00565.
Folate => Tetrahydrofolate. Tetrahydrofolate + 2 NAD+ <=> Folate + 2 NADH + 2 H+ (R00937, EC 1.5.1.3). Catalysed by dihydrofolate reductase: QP022_00565.
Tetrahydrofolate <=> THF-L-glutamate. ATP + Tetrahydrofolate + L-Glutamate <=> ADP + Orthophosphate + THF-L-glutamate (R00942, EC 6.3.2.17). Catalysed by dihydrofolate synthase / folylpolyglutamate synthase: QP022_08930.
Folate => Tetrahydrofolate. Tetrahydrofolate + 2 NADP+ <=> Folate + 2 NADPH + 2 H+ (R00940, EC 1.5.1.3). Catalysed by dihydrofolate reductase: QP022_00565.
Dihydrofolate <=> Folate. Dihydrofolate + NADP+ <=> Folate + NADPH + H+ (R02236, EC 1.5.1.3). Catalysed by dihydrofolate reductase: QP022_00565.
4-Amino-5-hydroxymethyl-2-methylpyrimidine => 4-Amino-2-methyl-5-(phosphooxymethyl)pyrimidine. ATP + 4-Amino-5-hydroxymethyl-2-methylpyrimidine <=> ADP + 4-Amino-2-methyl-5-(phosphooxymethyl)pyrimidine (R03471, EC 2.7.1.49). Catalysed by hydroxymethylpyrimidine/phosphomethylpyrimidine kinase: QP022_03760, thiD.
Enzyme N6-(dihydrolipoyl)lysine <=> Enzyme N6-(lipoyl)lysine. Enzyme N6-(dihydrolipoyl)lysine + NAD+ <=> Enzyme N6-(lipoyl)lysine + NADH + H+ (R07618, EC 1.8.1.4). Catalysed by dihydrolipoyl dehydrogenase: lpdA (QP022_06035).
L-Methionine => S-Adenosyl-L-methionine. Orthophosphate + Diphosphate + S-Adenosyl-L-methionine <=> ATP + L-Methionine + H2O (R00177, EC 2.5.1.6). Catalysed by S-adenosylmethionine synthetase: metK (QP022_03495).
Nicotinamide => Nicotinate. Nicotinamide + H2O <=> Nicotinate + Ammonia (R01268, EC 3.5.1.19). Catalysed by nicotinamidase/pyrazinamidase: QP022_08550.
Nicotinate => Nicotinate D-ribonucleotide. Nicotinate D-ribonucleotide + Diphosphate + ADP + Orthophosphate <=> Nicotinate + 5-Phospho-alpha-D-ribose 1-diphosphate + ATP + H2O + H+ (R01724, EC 6.3.4.21). Catalysed by nicotinate phosphoribosyltransferase: pncB (QP022_00340).
Cob(I)alamin => Cobamide coenzyme. ATP + Cob(I)alamin <=> Triphosphate + Cobamide coenzyme (R01492, EC 2.5.1.17). Catalysed by cob(I)alamin adenosyltransferase: QP022_02340.
7,8-Dihydrobiopterin => Tetrahydrobiopterin. Tetrahydrobiopterin + NADP+ <=> 7,8-Dihydrobiopterin + NADPH + H+ (R11765, EC 1.5.1.3). Catalysed by dihydrofolate reductase: QP022_00565.
THF-polyglutamate <=> THF-polyglutamate. ATP + THF-polyglutamate(n) + L-Glutamate <=> ADP + Orthophosphate + THF-polyglutamate(n+1) (R04241, EC 6.3.2.17). Catalysed by dihydrofolate synthase / folylpolyglutamate synthase: QP022_08930.

Modules complete in this genome:
Tetrahydrofolate biosynthesis, GTP => THF (M00126)
De novo pyrimidine biosynthesis, glutamine (+ PRPP) => UMP (M00051)
C1-unit interconversion, prokaryotes (M00140)
NAD biosynthesis, aspartate => quinolinate => NAD (M00115)
Coenzyme A biosynthesis, pantothenate => CoA (M00120)
Pyridoxal phosphate biosynthesis, R5P + glyceraldehyde-3P + glutamine => pyridoxal-P (M00916)
Thiamine biosynthesis, archaea, AIR (+ NAD+) => TMP/TPP (M00896)
